One subsystem of Path2Models BMID000000142772, a genome-scale metabolic model of Pseudomonas stutzeri RCH2: 3 reactions and 3 genes.
The model assigns no subsystems; reactions are grouped by the KEGG pathway of their KEGG reaction, so a group may be only a fragment of its pathway. Arrows are two-way because the pipeline did not curate directions.

1. L-Valine:2-oxoglutarate aminotransferase, EC 2.6.1.42, 2.6.1.6
   3-methyl-2-oxobutanoate + L-glutamate <=> L-valine zwitterion + 2-oxoglutarate  (intracellular)
   Genes: Psest_0450 or Psest_1772 or Psest_3516
   KEGG R01214

2. L-Isoleucine:2-oxoglutarate aminotransferase, EC 2.6.1.42, 2.6.1.67
   2-oxoglutarate + L-isoleucine zwitterion <=> (S)-3-methyl-2-oxovalerate + L-glutamate  (intracellular)
   Genes: Psest_0450 or Psest_3516
   KEGG R02199

3. L-Leucine:2-oxoglutarate aminotransferase, EC 2.6.1.42, 2.6.1.6, 2.6.1.67
   4-methyl-2-oxopentanoate + L-glutamate <=> L-leucine zwitterion + 2-oxoglutarate  (intracellular)
   Genes: Psest_0450 or Psest_3516
   KEGG R01090

Genes: Psest_0450, Psest_1772, Psest_3516

Subsystem: Glucosinolate biosynthesis